One subsystem of KBase model GCF_000025705.1, a genome-scale metabolic model of Sideroxydans lithotrophicus ES-1: 104 reactions and 15 genes.
The model file names no subsystems; reactions are grouped by the subsystem or pathway that their identifiers have in BiGG, VMH, KEGG or MetaCyc, so a group may be only a fragment of its pathway.

1. Lysophospholipase L1 (2-acylglycerophosphoethanolamine, n-C16:1) (periplasm), EC 3.1.1.5
   H2O + 1-Acyl-sn-glycero-3-phosphoethanolamine hexadec-9-enoyl <-> H+ + Glycerophosphoethanolamine + hexadecenoate  (cytosol)
   Genes: SLIT_RS12310

2. Lysophospholipase L2 (2-acylglycerophosphoethanolamine, n-C12:0), EC 3.1.1.5
   H2O + 2-Acyl-sn-glycero-3-phosphoethanolamine dodecanoyl <-> H+ + Glycerophosphoethanolamine + ddca  (cytosol)
   Genes: SLIT_RS12310

3. Lysophospholipase L1 (2-acylglycerophosphoethanolamine, n-C18:1) (periplasm), EC 3.1.1.5
   H2O + L-2-Lysophosphatidylethanolamine <-> H+ + Glycerophosphoethanolamine + octadecenoate  (cytosol)
   Genes: SLIT_RS12310

4. Lysophospholipase L2 (2-acylglycerophosphoethanolamine, n-C16:0), EC 3.1.1.5
   H2O + 2-Acyl-sn-glycero-3-phosphoethanolamine (n-C16:0) <-> H+ + Palmitate + Glycerophosphoethanolamine  (cytosol)
   Genes: SLIT_RS12310

5. Lysophospholipase L1 (2-acylglycerophosphotidate, n-C16:0) (periplasm), EC 3.1.1.5
   H2O + 1-hexadecanoyl-sn-glycerol 3-phosphate <-> 2 H+ + Glycerol-3-phosphate + Palmitate  (cytosol)
   Genes: SLIT_RS12310

6. Lysophospholipase L2 (2-acylglycerophosphotidate, n-C12:0), EC 3.1.1.5
   H2O + 2-dodecanoyl-sn-glycerol 3-phosphate <-> 2 H+ + Glycerol-3-phosphate + ddca  (cytosol)
   Genes: SLIT_RS12310

7. Lysophospholipase L1 (2-acylglycerophosphotidate, n-C12:0) (periplasm), EC 3.1.1.5
   H2O + 1-dodecanoyl-sn-glycerol 3-phosphate <-> H+ + Glycerol-3-phosphate + ddca  (cytosol)
   Genes: SLIT_RS12310

8. Lysophospholipase L2 (2-acylglycerophosphotidate, n-C18:1), EC 3.1.1.5
   H2O + 2-octadec-11-enoyl-sn-glycerol 3-phosphate <-> 2 H+ + Glycerol-3-phosphate + octadecenoate  (cytosol)
   Genes: SLIT_RS12310

9. Lysophospholipase L1 (2-acylglycerophosphotidate, n-C18:1) (periplasm), EC 3.1.1.5
   H2O + 1-octadec-11-enoyl-sn-glycerol 3-phosphate <-> 2 H+ + Glycerol-3-phosphate + octadecenoate  (cytosol)
   Genes: SLIT_RS12310

10. sn-Glycerol-3-phosphate:NADP+ 2-oxidoreductase, EC 1.1.1.94
   NADP + Glycerol-3-phosphate <-> NADPH + H+ + Glycerone-phosphate  (cytosol)
   Genes: SLIT_RS15360 and SLIT_RS13040
   KEGG R00844

11. sn-Glycerol-3-phosphate:NAD+ 2-oxidoreductase, EC 1.1.1.8, 1.1.1.94
   NAD + Glycerol-3-phosphate <-> NADH + H+ + Glycerone-phosphate  (cytosol)
   Genes: SLIT_RS15360 and SLIT_RS13040
   KEGG R00842

12. sn-Glycerol-3-phosphate:(acceptor) 2-oxidoreductase, EC 1.1.5.3, 1.1.99.5
   FAD + H+ + Glycerol-3-phosphate <-> Glycerone-phosphate + FADH2  (cytosol)
   Genes: SLIT_RS12300
   KEGG R00848

13. glycerol-3-phosphate acyltransferase (C18:0), EC 2.3.1.15
   H+ + Glycerol-3-phosphate + Octadecanoyl-ACP -> ACP + 1-octadecanoyl-sn-glycerol 3-phosphate  (cytosol)
   Genes: SLIT_RS01705 and SLIT_RS07620

14. Lysophospholipase L1 (2-acylglycerophosphotidate, n-C18:0) (periplasm), EC 3.1.1.5
   H2O + 1-octadecanoyl-sn-glycerol 3-phosphate <-> H+ + Glycerol-3-phosphate + ocdca  (cytosol)
   Genes: SLIT_RS12310

15. Phosphatidylglycerol synthase (n-C16:0), EC 2.7.8.5
   Glycerol-3-phosphate + CDP-1,2-dihexadecanoylglycerol <-> CMP + Phosphatidylglycerophosphate dihexadecanoyl  (cytosol)
   Genes: SLIT_RS07415

16. phosphatidylglycerol phosphate phosphatase (n-C16:0), EC 3.1.3.27
   H2O + Phosphatidylglycerophosphate dihexadecanoyl -> Phosphate + H+ + Phosphatidylglycerol dihexadecanoyl  (cytosol)
   Genes: SLIT_RS03275

17. Phosphatidylglycerol synthase (n-C18:1), EC 2.7.8.5
   Glycerol-3-phosphate + CDP-1,2-dioctadec-11-enoylglycerol <-> CMP + Phosphatidylglycerophosphate dioctadec-11-enoyl  (cytosol)
   Genes: SLIT_RS07415

18. phosphatidylglycerol phosphate phosphatase (n-C18:1), EC 3.1.3.27
   H2O + Phosphatidylglycerophosphate dioctadec-11-enoyl -> Phosphate + H+ + Phosphatidylglycerol dioctadec-11-enoyl  (cytosol)
   Genes: SLIT_RS03275

19. Lysophospholipase L2 (2-acylglycerophosphotidate, n-C18:0), EC 3.1.1.5
   H2O + 2-octadecanoyl-sn-glycerol 3-phosphate <-> 2 H+ + Glycerol-3-phosphate + ocdca  (cytosol)
   Genes: SLIT_RS12310

20. Lysophospholipase L2 (2-acylglycerophosphotidate, n-C16:1), EC 3.1.1.5
   H2O + 2-hexadec-9-enoyl-sn-glycerol 3-phosphate <-> 2 H+ + Glycerol-3-phosphate + hexadecenoate  (cytosol)
   Genes: SLIT_RS12310

21. glycerol-3-phosphate acyltransferase (C12:0), EC 2.3.1.15
   Glycerol-3-phosphate + Dodecanoyl-ACP -> ACP + 1-dodecanoyl-sn-glycerol 3-phosphate  (cytosol)
   Genes: SLIT_RS01705 and SLIT_RS07620

22. 1-tetradecanoyl-sn-glycerol 3-phosphate O-acyltransferase (n-C12:0), EC 2.3.1.51
   H+ + Dodecanoyl-ACP + 1-dodecanoyl-sn-glycerol 3-phosphate -> ACP + 1,2-didodecanoyl-sn-glycerol 3-phosphate  (cytosol)
   Genes: SLIT_RS02340 and SLIT_RS12320

23. CDP-diacylglycerol synthetase (n-C12:0), EC 2.7.7.41
   CTP + 1,2-didodecanoyl-sn-glycerol 3-phosphate <-> PPi + H+ + CDP-1,2-didodecanoylglycerol  (cytosol)
   Genes: SLIT_RS08230

24. Phosphatidylserine syntase (n-C12:0), EC 2.7.8.8
   L-Serine + CDP-1,2-didodecanoylglycerol -> CMP + 2 H+ + phosphatidylserine didodecanoyl  (cytosol)
   Genes: SLIT_RS12000

25. Phosphatidylserine decarboxylase (n-C12:0), EC 4.1.1.65
   2 H+ + phosphatidylserine didodecanoyl <-> CO2 + phosphatidylethanolamine didodecanoyl  (cytosol)
   Genes: SLIT_RS12005

26. Phosphatidylglycerol synthase (n-C12:0), EC 2.7.8.5
   Glycerol-3-phosphate + CDP-1,2-didodecanoylglycerol <-> CMP + Phosphatidylglycerophosphate didodecanoyl  (cytosol)
   Genes: SLIT_RS07415

27. phosphatidylglycerol phosphate phosphatase (n-C14:0), EC 3.1.3.27
   H2O + Phosphatidylglycerophosphate didodecanoyl -> Phosphate + H+ + Phosphatidylglycerol didodecanoyl  (cytosol)
   Genes: SLIT_RS03275

28. diacylglycerol kinase (n-C12:0), EC 2.7.1.107
   ATP + 1,2-Diacyl-sn-glycerol didodecanoyl <-> ADP + 1,2-didodecanoyl-sn-glycerol 3-phosphate  (cytosol)
   Genes: SLIT_RS12330

29. Phosphatidylglycerol synthase (n-C18:0), EC 2.7.8.5
   Glycerol-3-phosphate + CDP-1,2-dioctadecanoylglycerol <-> CMP + Phosphatidylglycerophosphate dioctadecanoyl  (cytosol)
   Genes: SLIT_RS07415

30. phosphatidylglycerol phosphate phosphatase (n-C18:0), EC 3.1.3.27
   H2O + Phosphatidylglycerophosphate dioctadecanoyl -> Phosphate + H+ + Phosphatidylglycerol dioctadecanoyl  (cytosol)
   Genes: SLIT_RS03275

31. Lysophospholipase L2 (2-acylglycerophosphotidate, n-C16:0), EC 3.1.1.5
   H2O + 2-hexadecanoyl-sn-glycerol 3-phosphate <-> 2 H+ + Glycerol-3-phosphate + Palmitate  (cytosol)
   Genes: SLIT_RS12310

32. glycerol-3-phosphate acyltransferase (C14:0), EC 2.3.1.15
   Glycerol-3-phosphate + Myristoyl-ACP -> ACP + 1-tetradecanoyl-sn-glycerol 3-phosphate  (cytosol)
   Genes: SLIT_RS01705 and SLIT_RS07620

33. 1-tetradecanoyl-sn-glycerol 3-phosphate O-acyltransferase (n-C14:0), EC 2.3.1.51
   H+ + Myristoyl-ACP + 1-tetradecanoyl-sn-glycerol 3-phosphate -> ACP + 1,2-ditetradecanoyl-sn-glycerol 3-phosphate  (cytosol)
   Genes: SLIT_RS02340 and SLIT_RS12320

34. CDP-diacylglycerol synthetase (n-C14:0), EC 2.7.7.41
   CTP + 1,2-ditetradecanoyl-sn-glycerol 3-phosphate <-> PPi + H+ + CDP-1,2-ditetradecanoylglycerol  (cytosol)
   Genes: SLIT_RS08230

35. Phosphatidylserine syntase (n-C14:0), EC 2.7.8.8
   L-Serine + CDP-1,2-ditetradecanoylglycerol -> CMP + 2 H+ + phosphatidylserine ditetradecanoyl  (cytosol)
   Genes: SLIT_RS12000

36. Phosphatidylserine decarboxylase (n-C14:0), EC 4.1.1.65
   2 H+ + phosphatidylserine ditetradecanoyl <-> CO2 + phosphatidylethanolamine ditetradecanoyl  (cytosol)
   Genes: SLIT_RS12005

37. Phosphatidylglycerol synthase (n-C14:0), EC 2.7.8.5
   Glycerol-3-phosphate + CDP-1,2-ditetradecanoylglycerol <-> CMP + Phosphatidylglycerophosphate ditetradecanoyl  (cytosol)
   Genes: SLIT_RS07415

38. phosphatidylglycerol phosphate phosphatase (n-C14:0), EC 3.1.3.27
   H2O + Phosphatidylglycerophosphate ditetradecanoyl -> Phosphate + H+ + Phosphatidylglycerol ditetradecanoyl  (cytosol)
   Genes: SLIT_RS03275

39. diacylglycerol kinase (n-C14:0), EC 2.7.1.107
   ATP + 1,2-Diacyl-sn-glycerol ditetradecanoyl <-> ADP + 1,2-ditetradecanoyl-sn-glycerol 3-phosphate  (cytosol)
   Genes: SLIT_RS12330

40. Lysophospholipase L1 (2-acylglycerophosphotidate, n-C14:0) (periplasm), EC 3.1.1.5
   H2O + 1-tetradecanoyl-sn-glycerol 3-phosphate <-> H+ + Glycerol-3-phosphate + Myristic acid  (cytosol)
   Genes: SLIT_RS12310

41. glycerol-3-phosphate acyltransferase (C18:1), EC 2.3.1.15
   2 H+ + Glycerol-3-phosphate + Octadecenoyl-ACP -> ACP + 1-octadec-11-enoyl-sn-glycerol 3-phosphate  (cytosol)
   Genes: SLIT_RS01705 and SLIT_RS07620

42. 1-octadec-7-enoyl-sn-glycerol 3-phosphate O-acyltransferase (n-C18:1), EC 2.3.1.51
   H+ + Octadecenoyl-ACP + 1-octadec-11-enoyl-sn-glycerol 3-phosphate -> ACP + 1,2-dioctadec-11-enoyl-sn-glycerol 3-phosphate  (cytosol)
   Genes: SLIT_RS02340 and SLIT_RS12320

43. diacylglycerol kinase (n-C18:1), EC 2.7.1.107
   ATP + 1,2-Diacyl-sn-glycerol dioctadec-11-enoyl <-> ADP + 1,2-dioctadec-11-enoyl-sn-glycerol 3-phosphate  (cytosol)
   Genes: SLIT_RS12330

44. CDP-diacylglycerol synthetase (n-C18:1), EC 2.7.7.41
   CTP + 1,2-dioctadec-11-enoyl-sn-glycerol 3-phosphate <-> PPi + H+ + CDP-1,2-dioctadec-11-enoylglycerol  (cytosol)
   Genes: SLIT_RS08230

45. Phosphatidylserine syntase (n-C18:1), EC 2.7.8.8
   L-Serine + CDP-1,2-dioctadec-11-enoylglycerol -> CMP + 2 H+ + phosphatidylserine dioctadec-11-enoyl  (cytosol)
   Genes: SLIT_RS12000

46. Phosphatidylserine decarboxylase (n-C18:1), EC 4.1.1.65
   2 H+ + phosphatidylserine dioctadec-11-enoyl <-> CO2 + phosphatidylethanolamine dioctadec-11-enoyl  (cytosol)
   Genes: SLIT_RS12005

47. Phosphatidylglycerol synthase (n-C14:1), EC 2.7.8.5
   Glycerol-3-phosphate + CDP-1,2-ditetradec-7-enoylglycerol <-> CMP + Phosphatidylglycerophosphate ditetradec-7-enoyl  (cytosol)
   Genes: SLIT_RS07415

48. phosphatidylglycerol phosphate phosphatase (n-C14:1), EC 3.1.3.27
   H2O + Phosphatidylglycerophosphate ditetradec-7-enoyl -> Phosphate + H+ + Phosphatidylglycerol ditetradec-7-enoyl  (cytosol)
   Genes: SLIT_RS03275

49. Lysophospholipase L2 (2-acylglycerophosphotidate, n-C14:0), EC 3.1.1.5
   H2O + 2-tetradecanoyl-sn-glycerol 3-phosphate <-> 2 H+ + Glycerol-3-phosphate + Myristic acid  (cytosol)
   Genes: SLIT_RS12310

50. glycerol-3-phosphate acyltransferase (C14:1), EC 2.3.1.15
   2 H+ + Glycerol-3-phosphate + Tetradecenoyl-ACP -> ACP + 1-tetradec-7-enoyl-sn-glycerol 3-phosphate  (cytosol)
   Genes: SLIT_RS01705 and SLIT_RS07620

51. Lysophospholipase L1 (2-acylglycerophosphotidate, n-C14:1) (periplasm), EC 3.1.1.5
   H2O + 1-tetradec-7-enoyl-sn-glycerol 3-phosphate -> 2 H+ + Glycerol-3-phosphate + tetradecenoate  (cytosol)
   Genes: SLIT_RS12310

52. glycerol-3-phosphate acyltransferase (C16:1), EC 2.3.1.15
   2 H+ + Glycerol-3-phosphate + Hexadecenoyl-ACP -> ACP + 1-hexadec-9-enoyl-sn-glycerol 3-phosphate  (cytosol)
   Genes: SLIT_RS01705 and SLIT_RS07620

53. 1-hexadec-7-enoyl-sn-glycerol 3-phosphate O-acyltransferase (n-C16:1), EC 2.3.1.51
   H+ + Hexadecenoyl-ACP + 1-hexadec-9-enoyl-sn-glycerol 3-phosphate -> ACP + 1,2-dihexadec-9-enoyl-sn-glycerol 3-phosphate  (cytosol)
   Genes: SLIT_RS02340 and SLIT_RS12320

54. CDP-diacylglycerol synthetase (n-C16:1), EC 2.7.7.41
   CTP + 1,2-dihexadec-9-enoyl-sn-glycerol 3-phosphate <-> PPi + H+ + CDP-1,2-dihexadec-9-enoylglycerol  (cytosol)
   Genes: SLIT_RS08230

55. Phosphatidylserine syntase (n-C16:1), EC 2.7.8.8
   L-Serine + CDP-1,2-dihexadec-9-enoylglycerol -> CMP + 2 H+ + phosphatidylserine dihexadec-9-enoyl  (cytosol)
   Genes: SLIT_RS12000

56. Phosphatidylserine decarboxylase (n-C16:1), EC 4.1.1.65
   2 H+ + phosphatidylserine dihexadec-9-enoyl <-> CO2 + phosphatidylethanolamine dihexadec-9enoyl  (cytosol)
   Genes: SLIT_RS12005

57. Phosphatidylglycerol synthase (n-C16:1), EC 2.7.8.5
   Glycerol-3-phosphate + CDP-1,2-dihexadec-9-enoylglycerol <-> CMP + Phosphatidylglycerophosphate dihexadec-9-enoyl  (cytosol)
   Genes: SLIT_RS07415

58. phosphatidylglycerol phosphate phosphatase (n-C16:1), EC 3.1.3.27
   H2O + Phosphatidylglycerophosphate dihexadec-9-enoyl -> Phosphate + H+ + Phosphatidylglycerol dihexadec-9-enoyl  (cytosol)
   Genes: SLIT_RS03275

59. diacylglycerol kinase (n-C16:1), EC 2.7.1.107
   ATP + 1,2-Diacyl-sn-glycerol dihexadec-9-enoyl <-> ADP + 1,2-dihexadec-9-enoyl-sn-glycerol 3-phosphate  (cytosol)
   Genes: SLIT_RS12330

60. Lysophospholipase L1 (2-acylglycerophosphotidate, n-C16:1) (periplasm), EC 3.1.1.5
   H2O + 1-hexadec-9-enoyl-sn-glycerol 3-phosphate <-> 2 H+ + Glycerol-3-phosphate + hexadecenoate  (cytosol)
   Genes: SLIT_RS12310

61. glycerol-3-phosphate acyltransferase (C16:0), EC 2.3.1.15
   2 H+ + Glycerol-3-phosphate + Palmitoyl-ACP -> ACP + 1-hexadecanoyl-sn-glycerol 3-phosphate  (cytosol)
   Genes: SLIT_RS01705 and SLIT_RS07620

62. 1-hexadecanoyl-sn-glycerol 3-phosphate O-acyltransferase (n-C16:0), EC 2.3.1.51
   H+ + Palmitoyl-ACP + 1-hexadecanoyl-sn-glycerol 3-phosphate -> ACP + 1,2-dihexadecanoyl-sn-glycerol 3-phosphate  (cytosol)
   Genes: SLIT_RS02340 and SLIT_RS12320

63. diacylglycerol kinase (n-C16:0), EC 2.7.1.107
   ATP + 1,2-Diacyl-sn-glycerol dihexadecanoyl <-> ADP + 1,2-dihexadecanoyl-sn-glycerol 3-phosphate  (cytosol)
   Genes: SLIT_RS12330

64. CDP-diacylglycerol synthetase (n-C16:0), EC 2.7.7.41
   CTP + 1,2-dihexadecanoyl-sn-glycerol 3-phosphate <-> PPi + H+ + CDP-1,2-dihexadecanoylglycerol  (cytosol)
   Genes: SLIT_RS08230

65. Phosphatidylserine syntase (n-C16:0), EC 2.7.8.8
   L-Serine + CDP-1,2-dihexadecanoylglycerol -> CMP + 2 H+ + phosphatidylserine dihexadecanoyl  (cytosol)
   Genes: SLIT_RS12000

66. Phosphatidylserine decarboxylase (n-C16:0), EC 4.1.1.65
   2 H+ + phosphatidylserine dihexadecanoyl <-> CO2 + phosphatidylethanolamine dihexadecanoyl  (cytosol)
   Genes: SLIT_RS12005

67. Lysophospholipase L1 (2-acylglycerophosphoglycerol, n-C16:1) (periplasm), EC 3.1.1.5
   H2O + 1-Acyl-sn-glycero-3-phosphoglycerol hexadec-9-enoyl <-> H+ + Glycerophosphoglycerol + hexadecenoate  (cytosol)
   Genes: SLIT_RS12310

68. Glycerophosphodiester phosphodiesterase (Glycerophosphoglycerol), EC 3.1.4.46
   H2O + Glycerophosphoglycerol -> H+ + Glycerol-3-phosphate + Glycerol  (cytosol)
   Genes: SLIT_RS12305

69. Lysophospholipase L2 (2-acylglycerophosphoglycerol, n-C12:0), EC 3.1.1.5
   H2O + 2-Acyl-sn-glycero-3-phosphoglycerol dodecanoyl <-> H+ + ddca + Glycerophosphoglycerol  (cytosol)
   Genes: SLIT_RS12310

70. Lysophospholipase L1 (2-acylglycerophosphoethanolamine, n-C12:0) (periplasm), EC 3.1.1.5
   H2O + 1-Acyl-sn-glycero-3-phosphoethanolamine dodecanoyl <-> H+ + Glycerophosphoethanolamine + ddca  (cytosol)
   Genes: SLIT_RS12310

71. Lysophospholipase L2 (2-acylglycerophosphoethanolamine, n-C18:1), EC 3.1.1.5
   H2O + 2-Acyl-sn-glycero-3-phosphoethanolamine octadec-11-enoyl <-> H+ + Glycerophosphoethanolamine + octadecenoate  (cytosol)
   Genes: SLIT_RS12310

72. Lysophospholipase L2 (2-acylglycerophosphoethanolamine, n-C14:0), EC 3.1.1.5
   H2O + 2-Acyl-sn-glycero-3-phosphoethanolamine tetradecanoyl <-> H+ + Glycerophosphoethanolamine + Myristic acid  (cytosol)
   Genes: SLIT_RS12310

73. Lysophospholipase L2 (2-acylglycerophosphoethanolamine, n-C18:0), EC 3.1.1.5
   H2O + 2-Acyl-sn-glycero-3-phosphoethanolamine (n-C18:0) <-> H+ + Glycerophosphoethanolamine + ocdca  (cytosol)
   Genes: SLIT_RS12310

74. Lysophospholipase L1 (2-acylglycerophosphoethanolamine, n-C14:0) (periplasm), EC 3.1.1.5
   H2O + 1-Acyl-sn-glycero-3-phosphoethanolamine tetradecanoyl <-> H+ + Glycerophosphoethanolamine + Myristic acid  (cytosol)
   Genes: SLIT_RS12310

75. sn-Glycero-3-phosphoethanolamine glycerophosphohydrolase, EC 3.1.4.2, 3.1.4.46
   H2O + Glycerophosphoethanolamine -> H+ + Glycerol-3-phosphate + Aminoethanol  (cytosol)
   Genes: SLIT_RS12305
   KEGG R01470

76. Lysophospholipase L1 (2-acylglycerophosphoethanolamine, n-C16:0) (periplasm), EC 3.1.1.5
   H2O + 1-Acyl-sn-glycero-3-phosphoethanolamine hexadecanoyl <-> H+ + Palmitate + Glycerophosphoethanolamine  (cytosol)
   Genes: SLIT_RS12310

77. Lysophospholipase L1 (2-acylglycerophosphoglycerol, n-C16:0) (periplasm), EC 3.1.1.5
   H2O + 1-Acyl-sn-glycero-3-phosphoglycerol hexadecanoyl <-> H+ + Palmitate + Glycerophosphoglycerol  (cytosol)
   Genes: SLIT_RS12310

78. Lysophospholipase L2 (2-acylglycerophosphoglycerol, n-C16:0), EC 3.1.1.5
   H2O + 2-Acyl-sn-glycero-3-phosphoglycerol hexadecanoyl <-> H+ + Palmitate + Glycerophosphoglycerol  (cytosol)
   Genes: SLIT_RS12310

79. Lysophospholipase L1 (2-acylglycerophosphoglycerol, n-C18:0) (periplasm), EC 3.1.1.5
   H2O + 1-Acyl-sn-glycero-3-phosphoglycerol octadecanoyl <-> H+ + ocdca + Glycerophosphoglycerol  (cytosol)
   Genes: SLIT_RS12310

80. Lysophospholipase L2 (2-acylglycerophosphoglycerol, n-C18:0), EC 3.1.1.5
   H2O + 2-Acyl-sn-glycero-3-phosphoglycerol octadecanoyl <-> H+ + ocdca + Glycerophosphoglycerol  (cytosol)
   Genes: SLIT_RS12310

81. Lysophospholipase L1 (2-acylglycerophosphoglycerol, n-C14:1) (periplasm), EC 3.1.1.5
   H2O + 1-Acyl-sn-glycero-3-phosphoglycerol tetradec-7-enoyl <-> H+ + Glycerophosphoglycerol + tetradecenoate  (cytosol)
   Genes: SLIT_RS12310

82. Lysophospholipase L2 (2-acylglycerophosphoglycerol, n-C14:0), EC 3.1.1.5
   H2O + 2-Acyl-sn-glycero-3-phosphoglycerol tetradecanoyl <-> H+ + Glycerophosphoglycerol + Myristic acid  (cytosol)
   Genes: SLIT_RS12310

83. Lysophospholipase L2 (2-acylglycerophosphoglycerol, n-C18:1), EC 3.1.1.5
   H2O + 2-Acyl-sn-glycero-3-phosphoglycerol octadec-11-enoyl <-> H+ + Glycerophosphoglycerol + octadecenoate  (cytosol)
   Genes: SLIT_RS12310

84. Lysophospholipase L1 (2-acylglycerophosphoglycerol, n-C12:0) (periplasm), EC 3.1.1.5
   H2O + 1-Acyl-sn-glycero-3-phosphoglycerol dodecanoyl <-> H+ + ddca + Glycerophosphoglycerol  (cytosol)
   Genes: SLIT_RS12310

85. Lysophospholipase L1 (2-acylglycerophosphoglycerol, n-C14:0) (periplasm), EC 3.1.1.5
   H2O + 1-Acyl-sn-glycero-3-phosphoglycerol tetradecanoyl <-> H+ + Glycerophosphoglycerol + Myristic acid  (cytosol)
   Genes: SLIT_RS12310

86. Lysophospholipase L1 (2-acylglycerophosphoglycerol, n-C18:1) (periplasm), EC 3.1.1.5
   H2O + 1-Acyl-sn-glycero-3-phosphoglycerol octadec-11-enoyl <-> H+ + Glycerophosphoglycerol + octadecenoate  (cytosol)
   Genes: SLIT_RS12310

87. Lysophospholipase L2 (2-acylglycerophosphoglycerol, n-C16:1), EC 3.1.1.5
   H2O + 2-Acyl-sn-glycero-3-phosphoglycerol hexadec-9-enoyl <-> H+ + Glycerophosphoglycerol + hexadecenoate  (cytosol)
   Genes: SLIT_RS12310

88. Lysophospholipase L2 (2-acylglycerophosphoethanolamine, n-C16:1), EC 3.1.1.5
   H2O + 2-Acyl-sn-glycero-3-phosphoethanolamine hexadec-9-enoyl <-> H+ + Glycerophosphoethanolamine + hexadecenoate  (cytosol)
   Genes: SLIT_RS12310

89. Lysophospholipase L1 (2-acylglycerophosphoethanolamine, n-C14:1) (periplasm), EC 3.1.1.5
   H2O + 1-Acyl-sn-glycero-3-phosphoethanolamine tetradec-7-enoyl <-> H+ + Glycerophosphoethanolamine + tetradecenoate  (cytosol)
   Genes: SLIT_RS12310

90. 1-tetradec-7-enoyl-sn-glycerol 3-phosphate O-acyltransferase (n-C14:1), EC 2.3.1.51
   H+ + Tetradecenoyl-ACP + 1-tetradec-7-enoyl-sn-glycerol 3-phosphate -> ACP + 1,2-ditetradec-7-enoyl-sn-glycerol 3-phosphate  (cytosol)
   Genes: SLIT_RS02340 and SLIT_RS12320

91. diacylglycerol kinase (n-C14:1), EC 2.7.1.107
   ATP + 1,2-Diacyl-sn-glycerol ditetradec-7-enoyl <-> ADP + 1,2-ditetradec-7-enoyl-sn-glycerol 3-phosphate  (cytosol)
   Genes: SLIT_RS12330

92. CDP-diacylglycerol synthetase (n-C14:1), EC 2.7.7.41
   CTP + 1,2-ditetradec-7-enoyl-sn-glycerol 3-phosphate <-> PPi + H+ + CDP-1,2-ditetradec-7-enoylglycerol  (cytosol)
   Genes: SLIT_RS08230

93. Phosphatidylserine syntase (n-C14:1), EC 2.7.8.8
   L-Serine + CDP-1,2-ditetradec-7-enoylglycerol -> CMP + 2 H+ + phosphatidylserine ditetradec-7-enoyl  (cytosol)
   Genes: SLIT_RS12000

94. Phosphatidylserine decarboxylase (n-C14:1), EC 4.1.1.65
   2 H+ + phosphatidylserine ditetradec-7-enoyl <-> CO2 + phosphatidylethanolamine ditetradec-7-enoyl  (cytosol)
   Genes: SLIT_RS12005

95. 1-octadecanoyl-sn-glycerol 3-phosphate O-acyltransferase (n-C18:0), EC 2.3.1.51
   2 H+ + Octadecanoyl-ACP + 1-octadecanoyl-sn-glycerol 3-phosphate -> ACP + 1,2-dioctadecanoyl-sn-glycerol 3-phosphate  (cytosol)
   Genes: SLIT_RS02340 and SLIT_RS12320

96. CDP-diacylglycerol synthetase (n-C18:0), EC 2.7.7.41
   CTP + 1,2-dioctadecanoyl-sn-glycerol 3-phosphate <-> PPi + H+ + CDP-1,2-dioctadecanoylglycerol  (cytosol)
   Genes: SLIT_RS08230

97. Phosphatidylserine syntase (n-C18:0), EC 2.7.8.8
   L-Serine + CDP-1,2-dioctadecanoylglycerol -> CMP + 2 H+ + phosphatidylserine dioctadecanoyl  (cytosol)
   Genes: SLIT_RS12000

98. Phosphatidylserine decarboxylase (n-C18:0), EC 4.1.1.65
   2 H+ + phosphatidylserine dioctadecanoyl <-> CO2 + phosphatidylethanolamine dioctadecanoyl  (cytosol)
   Genes: SLIT_RS12005

99. diacylglycerol kinase (n-C18:0), EC 2.7.1.107
   ATP + 1,2-Diacyl-sn-glycerol dioctadecanoyl <-> ADP + 1,2-dioctadecanoyl-sn-glycerol 3-phosphate  (cytosol)
   Genes: SLIT_RS12330

100. sn-Glycero-3-phosphocholine glycerophosphohydrolase, EC 3.1.4.2, 3.1.4.46
   H2O + Glycerophosphocholine -> H+ + Glycerol-3-phosphate + Choline  (cytosol)
   Genes: SLIT_RS12305
   KEGG R01030

101. Lysophospholipase L2 (2-acylglycerophosphoglycerol, n-C14:1), EC 3.1.1.5
   H2O + 2-Acyl-sn-glycero-3-phosphoglycerol tetradec-7-enoyl -> H+ + Glycerophosphoglycerol + tetradecenoate  (cytosol)
   Genes: SLIT_RS12310

102. Lysophospholipase L2 (2-acylglycerophosphoethanolamine, n-C14:1), EC 3.1.1.5
   H2O + 2-Acyl-sn-glycero-3-phosphoethanolamine tetradec-7-enoyl -> H+ + Glycerophosphoethanolamine + tetradecenoate  (cytosol)
   Genes: SLIT_RS12310

103. Lysophospholipase L1 (2-acylglycerophosphoethanolamine, n-C18:0) (periplasm), EC 3.1.1.5
   H2O + H+ + L-2-Lysophosphatidylethanolamine -> Glycerophosphoethanolamine + ocdca  (cytosol)
   Genes: SLIT_RS12310

104. Lysophospholipase L2 (2-acylglycerophosphotidate, n-C14:1), EC 3.1.1.5
   H2O + 2-tetradec-7-enoyl-sn-glycerol 3-phosphate -> 2 H+ + Glycerol-3-phosphate + tetradecenoate  (cytosol)
   Genes: SLIT_RS12310

Genes: SLIT_RS12310, SLIT_RS02340, SLIT_RS12320, SLIT_RS12330, SLIT_RS08230, SLIT_RS12000, SLIT_RS12305, SLIT_RS12005, SLIT_RS03275, SLIT_RS15360, SLIT_RS13040, SLIT_RS01705, SLIT_RS07620, SLIT_RS07415, SLIT_RS12300

Subsystem: Glycerophospholipid metabolism